One subsystem of AGORA2 Acinetobacter baumannii 6014059, a genome-scale metabolic model of Acinetobacter baumannii 6014059, version 2.01: 11 reactions and 19 genes.

1. Acetyl Coenzyme A C-Acetyltransferase, EC 2.3.1.9
   2 Acetyl-CoA ⇌ Acetoacetyl-CoA + CoA  (cytosol)
   Genes: (Acinetobacter_baumannii_6014059__.RAST.CDS.595 or Acinetobacter_baumannii_6014059__.RAST.CDS.3571 or Acinetobacter_baumannii_6014059__.RAST.CDS.3561 or Acinetobacter_baumannii_6014059__.RAST.CDS.2014 or Acinetobacter_baumannii_6014059__.RAST.CDS.2719) or (Acinetobacter_baumannii_6014059__.RAST.CDS.2014 or Acinetobacter_baumannii_6014059__.RAST.CDS.3571 or Acinetobacter_baumannii_6014059__.RAST.CDS.3561 or Acinetobacter_baumannii_6014059__.RAST.CDS.3044 or Acinetobacter_baumannii_6014059__.RAST.CDS.2270 or Acinetobacter_baumannii_6014059__.RAST.CDS.3699 or Acinetobacter_baumannii_6014059__.RAST.CDS.2719 or Acinetobacter_baumannii_6014059__.RAST.CDS.3005 or Acinetobacter_baumannii_6014059__.RAST.CDS.595 or Acinetobacter_baumannii_6014059__.RAST.CDS.2269)

2. anthranilate synthase, EC 4.1.3.27
   chorismate + L-glutamine → anthranilate + L-glutamate + H+ + Pyruvate  (cytosol)
   Genes: Acinetobacter_baumannii_6014059__.RAST.CDS.1185 and Acinetobacter_baumannii_6014059__.RAST.CDS.2311

3. anthranilate phosphoribosyltransferase, EC 2.4.2.18
   anthranilate + 5-Phospho-alpha-D-ribose 1-diphosphate → Diphosphate + N-(5-Phospho-D-ribosyl)anthranilate  (cytosol)
   Genes: Acinetobacter_baumannii_6014059__.RAST.CDS.1188

4. phosphoribosylanthranilate isomerase, EC 5.3.1.24
   N-(5-Phospho-D-ribosyl)anthranilate ⇌ 1-(2-Carboxyphenylamino)-1-deoxy-D-ribulose 5-phosphate  (cytosol)
   Genes: Acinetobacter_baumannii_6014059__.RAST.CDS.3595

5. indole-3-glycerol-phosphate synthase, EC 4.1.1.48
   1-(2-Carboxyphenylamino)-1-deoxy-D-ribulose 5-phosphate + H+ → C-(3-Indolyl)-glycerol 3-phosphate + CO2 + H2O  (cytosol)
   Genes: Acinetobacter_baumannii_6014059__.RAST.CDS.1189

6. tryptophan synthase (indoleglycerol phosphate), EC 4.2.1.20
   C-(3-Indolyl)-glycerol 3-phosphate + L-serine → Glyceraldehyde 3-phosphate + H2O + L-tryptophan  (cytosol)
   Genes: Acinetobacter_baumannii_6014059__.RAST.CDS.3588 and Acinetobacter_baumannii_6014059__.RAST.CDS.3594

7. (1S,2R)-1-C-(indol-3-yl)glycerol 3-phosphate, EC 4.2.1.20
   C-(3-Indolyl)-glycerol 3-phosphate ⇌ Glyceraldehyde 3-phosphate + Indole  (cytosol)
   Genes: Acinetobacter_baumannii_6014059__.RAST.CDS.3588 and Acinetobacter_baumannii_6014059__.RAST.CDS.3594

8. tryptophan synthase (indole), EC 4.2.1.122, 4.2.1.20
   Indole + L-serine → H2O + L-tryptophan  (cytosol)
   Genes: Acinetobacter_baumannii_6014059__.RAST.CDS.3594 and Acinetobacter_baumannii_6014059__.RAST.CDS.3588

9. anthranilate synthase 2, EC 4.1.3.27
   chorismate + Ammonium → anthranilate + H2O + H+ + Pyruvate  (cytosol)
   Genes: Acinetobacter_baumannii_6014059__.RAST.CDS.2311 and Acinetobacter_baumannii_6014059__.RAST.CDS.1185

10. N-Formyl-L-Kynurenine Amidohydrolase, EC 3.5.1.9
   N-formyl-L-kynurenine + H2O → L-kynurenine + Formate + H+  (cytosol)
   Genes: Acinetobacter_baumannii_6014059__.RAST.CDS.1404

11. 3-Hydroxy-L-Kynurenine Hydrolase, EC 3.7.1.3
   H2O + 3-hydroxy-L-kynurenine → 3-hydroxyanthranilate + L-alanine  (cytosol)
   Genes: Acinetobacter_baumannii_6014059__.RAST.CDS.1406

Genes: Acinetobacter_baumannii_6014059__.RAST.CDS.595, Acinetobacter_baumannii_6014059__.RAST.CDS.3571, Acinetobacter_baumannii_6014059__.RAST.CDS.3561, Acinetobacter_baumannii_6014059__.RAST.CDS.2014, Acinetobacter_baumannii_6014059__.RAST.CDS.2719, Acinetobacter_baumannii_6014059__.RAST.CDS.3044, Acinetobacter_baumannii_6014059__.RAST.CDS.2270, Acinetobacter_baumannii_6014059__.RAST.CDS.3699, Acinetobacter_baumannii_6014059__.RAST.CDS.3005, Acinetobacter_baumannii_6014059__.RAST.CDS.2269, Acinetobacter_baumannii_6014059__.RAST.CDS.1188, Acinetobacter_baumannii_6014059__.RAST.CDS.1185, Acinetobacter_baumannii_6014059__.RAST.CDS.2311, Acinetobacter_baumannii_6014059__.RAST.CDS.1404, Acinetobacter_baumannii_6014059__.RAST.CDS.1406, Acinetobacter_baumannii_6014059__.RAST.CDS.1189, Acinetobacter_baumannii_6014059__.RAST.CDS.3595, Acinetobacter_baumannii_6014059__.RAST.CDS.3588, Acinetobacter_baumannii_6014059__.RAST.CDS.3594

Subsystem: Tryptophan metabolism